Cationic antimicrobial peptide (CAMP) resistance - Alteromonas mediterranea U7
KEGG pathway amae01503
Organism: Alteromonas mediterranea U7 (Prokaryotes > Bacteria > other Gammaproteobacteria > Alteromonas)
The steps and any description are KEGG's general ones. This genome's genes are matched to them by orthology.
Class: Human Diseases > Drug resistance: antimicrobial

[Interactions and regulation (reference wiring, genes placed by orthology)]
  C18G peptide activates I876_06845 [phoQ].
  I876_06845 [phoQ] activates I876_06850 [phoP].
  I876_05600 [sapA] binds I876_05595 [sapB].
  I876_02580 [cpxA] activates I876_02575 [cpxR].
  I876_02575 [cpxR] induces expression of I876_18115 [amiABC], I876_04085 [degP], I876_03475 [dsbA] and I876_03370 [PPIA].
  I876_05585 [sapD] binds I876_05595 [sapB].
  I876_05580 [sapF] binds I876_05590 [sapC].
  I876_00775 [acrA] group (I876_00775 [acrA], I876_04195 [acrA], I876_03535 [acrA], I876_11315 [acrA]) binds I876_00780 [acrB]/I876_03540 [acrB].
  The complex of I876_00775 [acrA] group + I876_00780 [acrB]/I876_03540 [acrB] binds I876_03270 [tolC].
  I876_04860 [lpxA] activates KDO2-lipid A.

[Genes]
  I876_06845: sensor histidine kinase [K07637; EC 2.7.13.3]
  I876_06850: response regulator in two-component regulatory system with PhoQ [K07660]
  I876_01545: sulfatase [K03760; EC 2.7.8.43]
  I876_05600: peptide ABC transporter substrate-binding protein [K19226]
  I876_05595: peptide ABC transporter membrane protein [K19227]
  I876_05590: peptide ABC transporter membrane protein [K19228]
  I876_05585: peptide ABC transporter ATP-binding protein [K19229]
  I876_05580: peptide ABC transporter ATP-binding protein [K19230]
  I876_02580: sensor histidine kinase protein [K07640; EC 2.7.13.3]
  I876_02575: transcriptional regulatory protein CpxR [K07662]
  I876_18115: N-acetylmuramoyl-L-alanine amidase [K01448; EC 3.5.1.28]
  I876_04085: protease DO [K04771; EC 3.4.21.107]
  I876_03475: thiol:disulfide interchange protein DsbA [K03673; EC 1.8.4.15]
  I876_03370: peptidyl-prolyl cis-trans isomerase A [K03767; EC 5.2.1.8]
  I876_00775: acriflavine resistance protein a [K03585]
  I876_04195: secretion protein HlyD [K03585]
  I876_03535: HlyD family secretion protein [K03585]
  I876_11315: HlyD family secretion protein [K03585]
  I876_00780: acriflavine resistance protein B [K18138]
  I876_03540: RND family efflux transporter [K18138]
  I876_03270: outer membrane channel protein [K12340]
  I876_04860: UDP-N-acetylglucosamine acyltransferase [K00677; EC 2.3.1.129]
